Ubiquinone and other terpenoid-quinone biosynthesis in Neobacillus jeddahensis
Subsystem of 1461580.3 (emmamglass/ProbioticsAndWomensHealth), a genome-scale metabolic model of Neobacillus jeddahensis. It holds 22 reactions and 30 genes.
The model file names no subsystems; reactions are grouped by the subsystem or pathway that their identifiers have in BiGG, VMH, KEGG or MetaCyc, so a group may be only a fragment of its pathway.
The model names genes by KEGG entries, such as gst:HW35_03355. These are probably homologs, not this organism's own genes.

1. R08774, EC 2.1.1.201
   S-Adenosyl-L-methionine + 2-Polyprenyl-6-methoxy-1,4-benzoquinone ⇌ 2-Polyprenyl-3-methyl-6-methoxy-1,4-benzoquinone + S-Adenosyl-homocysteine + H+  (cytosol)
   Genes: gst:HW35_03355 or grl:LPB144_07295 or afu:AF_0140 or efc:EFAU004_02307 or scw:TU94_03795 or eft:M395_10790 or bvo:Pan97_16160

2. S-Adenosyl-L-Methione:Demethylmenaquinone Methyltransferase, EC 2.1.1.163
   2dmmq7 + S-Adenosyl-L-methionine ⇌ S-Adenosyl-homocysteine + H+ + mql7  (cytosol)
   Genes: gst:HW35_03355 or grl:LPB144_07295 or afu:AF_0140 or efc:EFAU004_02307 or scw:TU94_03795 or eft:M395_10790 or bvo:Pan97_16160

3. S-adenosyl-L-methione:demethylmenaquinol methyltransferase, EC 2.1.1.163
   Demethylmenaquinol + S-Adenosyl-L-methionine ⇌ S-Adenosyl-homocysteine + H+ + Menaquinol  (cytosol)
   Genes: gst:HW35_03355 or grl:LPB144_07295 or afu:AF_0140 or efc:EFAU004_02307 or scw:TU94_03795 or eft:M395_10790 or bvo:Pan97_16160

4. R05614, EC 2.1.1.64
   2-Octaprenyl-3-methyl-5-hydroxy-6-methoxy-1,4-benzoquinone + S-Adenosyl-L-methionine ⇌ Ubiquinone-8 + S-Adenosyl-homocysteine + 3 H+  (cytosol)
   Genes: del:DelCs14_2140 or dori:FH5T_20365 or opr:Ocepr_0155 or sphc:CVN68_11335 or cohn:KCTCHS21_33550

5. S-Adenosyl-L-Methionine:3-(All-Trans-Octaprenyl)Benzene-1,2-Diol 2-O-Methyltransferase, EC 2.1.1.222
   2-Octaprenyl-6-hydroxyphenol + S-Adenosyl-L-methionine ⇌ 2-Octaprenyl-6-methoxyphenol + S-Adenosyl-homocysteine + H+  (cytosol)
   Genes: del:DelCs14_2140 or dori:FH5T_20365 or opr:Ocepr_0155 or sphc:CVN68_11335 or cohn:KCTCHS21_33550

6. S-Adenosyl-L-Methionine:3-Polyprenylcatechol 1-O-Methyltransferase;, EC 2.1.1.-, 2.1.1.222
   3-Polyprenylcatechol + S-Adenosyl-L-methionine ⇌ 2-Polyprenyl-6-methoxyphenol + S-Adenosyl-homocysteine + H+  (cytosol)
   Genes: del:DelCs14_2140 or dori:FH5T_20365 or opr:Ocepr_0155 or sphc:CVN68_11335 or cohn:KCTCHS21_33550

7. R08781, EC 2.1.1.114, 2.1.1.64
   2-Polyprenyl-3-methyl-5-hydroxy-6-methoxy-1,4-benzoquinone + S-Adenosyl-L-methionine ⇌ Q + S-Adenosyl-homocysteine  (cytosol)
   Genes: del:DelCs14_2140 or dori:FH5T_20365 or opr:Ocepr_0155 or sphc:CVN68_11335 or cohn:KCTCHS21_33550

8. Nadh:Menaquinone Oxidoreductase, EC 1.6.5.2
   NADH + H+ + mql7 ⇌ NAD + Menaquinol  (cytosol)
   Genes: bmyo:BG05_2706 or pbd:PBOR_35095 or bmyc:DJ92_291 or pms:KNP414_04849

9. rxn03397_c, EC 2.1.1.201
   2-Octaprenyl-6-methoxy-1,4-benzoquinone + S-Adenosyl-L-methionine → 2-Octaprenyl-3-methyl-6-methoxy-1,4-benzoquinone + S-Adenosyl-homocysteine + H+  (cytosol)
   Genes: gst:HW35_03355 or grl:LPB144_07295 or afu:AF_0140 or efc:EFAU004_02307 or scw:TU94_03795 or eft:M395_10790 or bvo:Pan97_16160

10. Tyrosine Transaminase, EC 2.6.1.1, 2.6.1.5, 2.6.1.57
   L-Tyrosine + 2-Oxoglutarate ⇌ p-hydroxyphenylpyruvate + L-Glutamate  (cytosol)
   Genes: mdv:C5Q96_00430 or gst:HW35_03325 or gst:HW35_03185

11. 4-Hydroxybenzoyl-CoA hydrolase, EC 3.1.2.23
   4-Hydroxybenzoyl-CoA + H2O → 4-Hydroxybenzoate + CoA + H+  (cytosol)
   Genes: cell:CBR65_21680 or nov:TQ38_007520

12. Menf, EC 5.4.4.2, 5.4.99.6
   Chorismate ⇌ Isochorismate  (cytosol)
   Genes: nmk:CHR53_21800

13. Sephchc Synthase, EC 2.2.1.9
   Isochorismate + 2-Oxoglutarate + H+ → 2-Succinyl-5-enolpyruvyl-6-hydroxy-3-cyclohexene-1-carboxylate + CO2  (cytosol)
   Genes: nmk:CHR53_21795

14. 5-Enolpyruvoyl-6-Hydroxy-2-Succinylcyclohex-3-Ene-1-Carboxylate Pyruvate-Lyase [(1R,6R)-6-Hydroxy-2-Succinylcyclohexa-2,4-Diene-1-Carboxylate-Forming], EC 4.2.99.20
   2-Succinyl-5-enolpyruvyl-6-hydroxy-3-cyclohexene-1-carboxylate → SHCHC + Pyruvate  (cytosol)
   Genes: nmk:CHR53_21790

15. (1R,6R)-6-hydroxy-2-succinylcyclohexa-2,4-diene-1-carboxylate hydrolyase (2-succinylbenzoate-forming), EC 4.2.1.113
   SHCHC → H2O + Succinylbenzoate  (cytosol)
   Genes: nmk:CHR53_21775

16. O-Succinylbenzoate:CoA ligase (AMP-forming), EC 6.2.1.26
   Succinylbenzoate + ATP + CoA → Succinylbenzoyl-CoA + PPi + AMP + H+  (cytosol)
   Genes: nmk:CHR53_21780

17. Naphthoate Synthase, EC 4.1.3.36
   H+ + Succinylbenzoyl-CoA ⇌ 1,4-Dihydroxy-2-naphthoyl-CoA + H2O  (cytosol)
   Genes: bcir:C2I06_12010

18. 1,4-dihydroxy-2-naphthoyl-CoA hydrolase, EC 3.1.2.28
   H2O + 1,4-Dihydroxy-2-naphthoyl-CoA → CoA + H+ + 1-4-Dihydroxy-2-naphthoate  (cytosol)
   Genes: nmk:CHR53_22575

19. rxn04673, EC 2.5.1.-
   1-4-Dihydroxy-2-naphthoate + Phytyl diphosphate → Demethylphylloquinone + CO2 + PPi + 2 H+  (cytosol)
   Genes: gst:HW35_06405

20. rxn04674, EC 2.1.1.163
   Demethylphylloquinone + S-Adenosyl-L-methionine → Vitamin K1 + S-Adenosyl-homocysteine + H+  (cytosol)
   Genes: gst:HW35_03355 or grl:LPB144_07295 or afu:AF_0140 or efc:EFAU004_02307 or scw:TU94_03795 or eft:M395_10790 or bvo:Pan97_16160

21. RXN-2562, EC 2.1.1.95
   delta-Tocopherol + S-Adenosyl-L-methionine → beta-Tocopherol + S-Adenosyl-homocysteine + H+  (cytosol)
   Genes: mpro:BJP34_07905

22. S-adenosyl-L-methionine:gamma-tocopherol 5-O-methyltransferase, EC 2.1.1.95
   gamma-Tocopherol + S-Adenosyl-L-methionine → Vitamin E + S-Adenosyl-homocysteine + H+  (cytosol)
   Genes: mpro:BJP34_07905